# Cornified envelope formation - Xanthomonas oryzae pv. oryzicola CFBP7342
KEGG pathway xoz04382
Organism: Xanthomonas oryzae pv. oryzicola CFBP7342 (Prokaryotes > Bacteria > other Gammaproteobacteria > Xanthomonas)
Derived from the reference map by orthology, which does not show that the pathway is active here.
Only part of this genome's gene assignments is listed here.
Class: Organismal Systems > Development and regeneration

Genes
  BE73_13990: histidine ammonia-lyase [K01745; EC 4.3.1.3]
